One subsystem of 2702.191 (emmamglass/bacterialvaginosis_interactions), a genome-scale metabolic model of Gardnerella vaginalis: 4 reactions and 3 genes.
The model file names no subsystems; reactions are grouped by the subsystem or pathway that their identifiers have in BiGG, VMH, KEGG or MetaCyc, so a group may be only a fragment of its pathway.
The model names genes by KEGG entries, such as gvg:HMPREF0421_20346. These are probably homologs, not this organism's own genes.

reaction | equation | compartment | EC | gene rule | PMID
ATP:riboflavin 5'-phosphotransferase | Riboflavin + ATP <=> ADP + FMN | cytosol | 2.7.1.26 | gvg:HMPREF0421_20346 or sbr:SY1_23010 | -
ATP:FMN adenylyltransferase | ATP + FMN => FAD + PPi | cytosol | 2.7.7.2 | gvg:HMPREF0421_20346 or sbr:SY1_23010 | -
5-amino-6-(5-phosphoribitylamino)uracil phosphatase | 5-Amino-6--5-phosphoribitylaminouracil + H2O => 4--1-D-Ribitylamino-5-aminouracil + Phosphate | cytosol | 3.1.3.-, 3.1.3.104 | clt:CM240_0372 | -
FAD nucleotidohydrolase | FAD + H2O => FMN + AMP + 2 H+ | cytosol | 3.6.1.18, 3.6.1.9 | - | -

Genes: gvg:HMPREF0421_20346, sbr:SY1_23010, clt:CM240_0372

Subsystem: Riboflavin metabolism